Bifidobacterium longum infantis ATCC 15697 (cgj-tang/MAMBO_MCMC_run): COA SYNTHESIS
Organism: Bifidobacterium longum subsp. infantis
3 reactions and 4 genes.
The model file names no subsystems; reactions are grouped by the subsystem or pathway that their identifiers have in BiGG, VMH, KEGG or MetaCyc, so a group may be only a fragment of its pathway.

1. 2 dehydropantoate 2 reductase, EC 1.1.1.169
   2-Dehydropantoate + H+ + NADPH <-> NADP+ + (R)-Pantoate  (cytosol)
   Genes: 0000000.0.peg.133 and 0000000.0.peg.138

2. Phosphopantetheine adenylyltransferase (EC 2.7.7.3)
   ATP + H+ + Pantetheine 4'-phosphate -> Dephospho-CoA + Diphosphate  (cytosol)
   Genes: 0000000.0.peg.405

3. (R)-4-Phosphopantothenate:L-cysteine ligase EC:6.3.2.5
   D-4'-Phosphopantothenate + CTP + L-cysteine -> N-((R)-4-Phosphopantothenoyl)-L-cysteine + CMP + H+ + Diphosphate  (cytosol)
   Genes: 0000000.0.peg.2027